Phospholipid Biosynthesis CL(14:0(3-OH)/14:0(3-OH)/14:0/14:0) (SMP0001950, PW001936)

Organism: Escherichia coli
Category: Metabolite Pathway / Metabolic

Summary:
Phospholipids are membrane components in E. coli. The major phospholipids of E. coli are phosphatidylethanolamine, phosphatidylglycerol, and cardiolipin. All phospholipids contain sn-glycerol-3-phosphate esterified with fatty acids at the sn-1 and sn-2 positions. The reaction starts from a glycerone phosphate (dihydroxyacetone phosphate) produced in glycolysis. The glycerone phosphate is transformed into an sn-glycerol 3-phosphate (glycerol 3 phosphate) by NADPH-driven glycerol-3-phosphate dehydrogenase. sn-Glycerol 3-phosphate is transformed to a 1-acyl-sn-glycerol 3-phosphate (lysophosphatidic acid). This can be achieved by an sn-glycerol-3-phosphate acyltransferase that interacts either with a long-chain acyl-CoA or with an acyl-[acp]. The 1-acyl-sn-glycerol 3-phosphate is transformed into a 1,2-diacyl-sn-glycerol 3-phosphate (phosphatidic acid) through a 1-acylglycerol-3-phosphate O-acyltransferase. This compound is then converted into a CPD-diacylglycerol through a CTP phosphatidate cytididyltransferase. CPD-diacylglycerol can be transformed either into an L-1-phosphatidylserine or an L-1-phosphatidylglycerol-phosphate through a phosphatidylserine synthase or a phosphatidylglycerophosphate synthase, respectively. The L-1-phosphatidylserine transforms into L-1-phosphatidylethanolamine through a phosphatidylserine decarboxylase. On the other hand, L-1-phosphatidylglycerol-phosphate gets transformed into an L-1-phosphatidyl-glycerol through a phosphatidylglycerophosphatase. These 2 products combine to produce a cardiolipin and an ethanolamine. The L-1 phosphatidyl-glycerol can also interact with cardiolipin synthase resulting in a glycerol and a cardiolipin.

Reactions and transport:
1. Dihydroxyacetone phosphate + Hydrogen Ion + NADPH => NADP + Glycerol 3-phosphate; catalyst: glycerol-3-phosphate dehydrogenase (aerobic) (gpsA); EC 1.1.1.94
2. Acyl carrier protein (acpP) + Glycerol 3-phosphate => Acyl carrier protein (acpP) + LPA(18:1(9Z)/0:0); catalyst: Glycerol-3-phosphate acyltransferase (plsB)
3. LPA(18:1(9Z)/0:0) + Stearoyl-CoA => Coenzyme A + DG(19:1(9Z)/18:1(9Z)/0:0); catalyst: 1-acyl-sn-glycerol-3-phosphate acyltransferase (plsC)
4. Acyl carrier protein (acpP) + LPA(18:1(9Z)/0:0) => Acyl carrier protein (acpP) + DG(19:1(9Z)/18:1(9Z)/0:0); catalyst: 1-acyl-sn-glycerol-3-phosphate acyltransferase (plsC)
5. Octadecenoyl-CoA (N-C18:1CoA) + Glycerol 3-phosphate => Coenzyme A + LPA(18:1(9Z)/0:0); catalyst: Glycerol-3-phosphate acyltransferase (plsB)
6. Cytidine triphosphate + Hydrogen Ion + DG(14:0(3-OH)/14:0(3-OH)/0:0) => CDP-DG(14:0(3-OH)/14:0(3-OH)) + Pyrophosphate; catalyst: Phosphatidate cytidylyltransferase (cdsA)
7. CDP-DG(14:0(3-OH)/14:0(3-OH)) + L-Serine => Cytidine monophosphate + Hydrogen Ion + PS(14:0(3-OH)/14:0(3-OH)); catalyst: CDP-diacylglycerol--serine O-phosphatidyltransferase (pssA)
8. Hydrogen Ion + PS(14:0(3-OH)/14:0(3-OH)) => Carbon dioxide + PE(14:0(3-OH)/14:0(3-OH)); catalyst: Phosphatidylserine decarboxylase proenzyme (psd)
9. PG(14:0/14:0) + PE(14:0(3-OH)/14:0(3-OH)) => Ethanolamine + CL(14:0(3-OH)/14:0(3-OH)/14:0/14:0); catalyst: cardiolipin synthase c (clsC)

Linked pathways:
glycolysis and pyruvate dehydrogenase (SMP00807)

Proteins:
1-acyl-sn-glycerol-3-phosphate acyltransferase (plsC, P26647); Glycerol-3-phosphate dehydrogenase [NAD(P)+] (gpsA, P0A6S7); CDP-diacylglycerol--serine O-phosphatidyltransferase (pssA, P23830); Acyl carrier protein (acpP, P0A6A8); Glycerol-3-phosphate acyltransferase (plsB, P0A7A7); cardiolipin synthase c (clsC, P75919); Phosphatidate cytidylyltransferase (cdsA, P0ABG1); Phosphatidylserine decarboxylase proenzyme (psd, P0A8K1)

Metabolites:
CDP-DG(14:0(3-OH)/14:0(3-OH)); CL(14:0(3-OH)/14:0(3-OH)/14:0/14:0); Carbon dioxide; Coenzyme A; Cytidine monophosphate; Cytidine triphosphate; DG(14:0(3-OH)/14:0(3-OH)/0:0); DG(19:1(9Z)/18:1(9Z)/0:0); Dihydroxyacetone phosphate; Ethanolamine; Glycerol 3-phosphate; Hydrogen Ion; L-Serine; LPA(18:1(9Z)/0:0); NADP; NADPH; Octadecenoyl-CoA (N-C18:1CoA); PE(14:0(3-OH)/14:0(3-OH)); PG(14:0/14:0); PS(14:0(3-OH)/14:0(3-OH)); Pyrophosphate; Stearoyl-CoA

References:
PMID 26443744, PMID 8041620, PMID 9278503, PMID 16738553, PMID 10074094, PMID 6251087, PMID 6997313, PMID 1557036, PMID 2995358, PMID 2002065, PMID 9205837, PMID 3042771, PMID 7610040, PMID 3003065, PMID 8195097, PMID 9097040, PMID 2846511, PMID 8940025